Metabolic pathways - Sporomusa carbonis (part 4 of 6)
KEGG pathway scao01100
Organism: Sporomusa carbonis (Prokaryotes > Bacteria > other Bacillota > Sporomusa)
Genes are placed on KEGG's reference pathway by orthology. The organism may not use every step.

Pimeloyl-ACP biosynthesis, BioC-BioH pathway, malonyl-ACP => pimeloyl-ACP (module M00572, partly present):
(2) Malonyl-[acp] methyl ester <=> 3-Ketoglutaryl-[acp] methyl ester. Malonyl-[acp] methyl ester + Malonyl-[acyl-carrier protein] <=> 3-Ketoglutaryl-[acp] methyl ester + CO2 + Acyl-carrier protein (R10115, EC 2.3.1.179). Catalysed by 3-oxoacyl-[acyl-carrier-protein] synthase II: fabF.
(3) 3-Ketoglutaryl-[acp] methyl ester <=> 3-Hydroxyglutaryl-[acp] methyl ester. 3-Ketoglutaryl-[acp] methyl ester + NADPH + H+ <=> 3-Hydroxyglutaryl-[acp] methyl ester + NADP+ (R10116, EC 1.1.1.100). Catalysed by 3-oxoacyl-[acyl-carrier protein] reductase: fabG_1, fabG_2, fabG_3, fabG_4.
(4) 3-Hydroxyglutaryl-[acp] methyl ester <=> Enoylglutaryl-[acp] methyl ester. 3-Hydroxyglutaryl-[acp] methyl ester <=> Enoylglutaryl-[acp] methyl ester + H2O (R10117, EC 4.2.1.59). Catalysed by 3-hydroxyacyl-[acyl-carrier-protein] dehydratase: fabZ.
(5) Enoylglutaryl-[acp] methyl ester <=> Glutaryl-[acp] methyl ester. Reaction R10118. No gene is listed for this step.
(6) Glutaryl-[acp] methyl ester <=> 3-Ketopimeloyl-[acp] methyl ester. Glutaryl-[acp] methyl ester + Malonyl-[acyl-carrier protein] <=> 3-Ketopimeloyl-[acp] methyl ester + CO2 + Acyl-carrier protein (R10119, EC 2.3.1.179). Catalysed by 3-oxoacyl-[acyl-carrier-protein] synthase II: fabF.
(7) 3-Ketopimeloyl-[acp] methyl ester <=> 3-Hydroxypimeloyl-[acp] methyl ester. 3-Ketopimeloyl-[acp] methyl ester + NADPH + H+ <=> 3-Hydroxypimeloyl-[acp] methyl ester + NADP+ (R10120, EC 1.1.1.100). Catalysed by 3-oxoacyl-[acyl-carrier protein] reductase: fabG_1, fabG_2, fabG_3, fabG_4.
(8) 3-Hydroxypimeloyl-[acp] methyl ester <=> Enoylpimeloyl-[acp] methyl ester. 3-Hydroxypimeloyl-[acp] methyl ester <=> Enoylpimeloyl-[acp] methyl ester + H2O (R10121, EC 4.2.1.59). Catalysed by 3-hydroxyacyl-[acyl-carrier-protein] dehydratase: fabZ.
(9) Enoylpimeloyl-[acp] methyl ester <=> Pimeloyl-[acyl-carrier protein] methyl ester. Reaction R10122. No gene is listed for this step.
(10) Pimeloyl-[acyl-carrier protein] methyl ester <=> Pimeloyl-[acyl-carrier protein]. Reaction R09725. No gene is listed for this step.

Pyrimidine deoxyribonucleotide biosynthesis, UDP => dTTP (module M00938, partly present):
(1) UDP <=> dUDP. Reaction R02018 (nrdZ), as in step 7 of module M00053.
(2) dUDP <=> dUTP. Reaction R02331 (ndk), as in step 8 of module M00053.
(3) dUTP <=> dUMP. dUTP + H2O <=> dUMP + Diphosphate (R02100, EC 3.6.1.23). Catalysed by dUTP diphosphatase: dut (SCACP_16720).
(4) dUMP <=> dTMP. 5,10-Methylenetetrahydrofolate + dUMP + NADPH + H+ <=> Tetrahydrofolate + dTMP + NADP+ (R06613, EC 2.1.1.148). Catalysed by thymidylate synthase (FAD): thyX (SCACP_03930).
(5) dTMP <=> dTDP. ATP + dTMP <=> ADP + dTDP (R02094, EC 2.7.4.9). Catalysed by dTMP kinase: tmk (SCACP_02230).
(6) dTDP <=> dTTP. ATP + dTDP <=> ADP + dTTP (R02093, EC 2.7.4.6). Catalysed by nucleoside-diphosphate kinase: ndk.

Pantothenate biosynthesis, valine/L-aspartate => pantothenate (module M00119, partly present):
(1) L-Valine <=> 3-Methyl-2-oxobutanoic acid. Reaction R01214 (ilvK, ilvE), as in step 5 of module M00019.
(2) 3-Methyl-2-oxobutanoic acid <=> 2-Dehydropantoate. 5,10-Methylenetetrahydrofolate + 3-Methyl-2-oxobutanoic acid + H2O <=> Tetrahydrofolate + 2-Dehydropantoate (R01226, EC 2.1.2.11). Catalysed by 3-methyl-2-oxobutanoate hydroxymethyltransferase: panB_1 (SCACP_01240), panB_2 (SCACP_08920), panB_3 (SCACP_11390).
(3) 2-Dehydropantoate <=> (R)-Pantoate. Reaction R02472. No gene is listed for this step.
(4) New starting compound: L-Aspartate <=> beta-Alanine. L-Aspartate <=> beta-Alanine + CO2 (R00489, EC 4.1.1.11). Catalysed by aspartate 1-decarboxylase: panD (SCACP_03550).
(5) (R)-Pantoate + beta-Alanine <=> Pantothenate. ATP + (R)-Pantoate + beta-Alanine <=> AMP + Diphosphate + Pantothenate (R02473, EC 6.3.2.1). Catalysed by pantoate--beta-alanine ligase: panC (SCACP_03540).

Fatty acid biosynthesis, initiation (module M00082, partly present):
(1) Acetyl-CoA <=> Malonyl-CoA. ATP + Acetyl-CoA + HCO3- <=> ADP + Orthophosphate + Malonyl-CoA (R00742, EC 6.4.1.2). Catalysed by acetyl-CoA carboxylase, biotin carboxylase subunit: accC_1 (SCACP_31010), accC_2 (SCACP_34880); acetyl-CoA carboxylase biotin carboxyl carrier protein: accB (SCACP_34910).
(2) Malonyl-CoA <=> Malonyl-[acyl-carrier protein]. Malonyl-CoA + Acyl-carrier protein <=> CoA + Malonyl-[acyl-carrier protein] (R01626, EC 2.3.1.39). Catalysed by [acyl-carrier-protein] S-malonyltransferase: fabD (SCACP_15600).
(3) From the substrate of step 1: Acetyl-CoA <=> Acetyl-[acyl-carrier protein]. Reaction R01624. No gene is listed for this step.
(4) Acetyl-[acyl-carrier protein] + Malonyl-[acyl-carrier protein] <=> Acetoacetyl-[acp]. Reaction R04355 (fabF), as in step 1 of module M00083.
  Alternative to steps 3-4: Acetyl-CoA + Malonyl-[acyl-carrier protein] <=> Acetoacetyl-[acp]. Acetyl-CoA + Malonyl-[acyl-carrier protein] <=> Acetoacetyl-[acp] + CoA + CO2 (R10707, EC 2.3.1.180). Catalysed by 3-oxoacyl-[acyl-carrier-protein] synthase III: fabHB (SCACP_11750), fabHA_1 (SCACP_15580), fabHA_2 (SCACP_23490).

Semi-phosphorylative Entner-Doudoroff pathway, gluconate => glycerate-3P (module M00308, partly present):
(1) D-Gluconic acid <=> 2-Dehydro-3-deoxy-D-gluconate. Reaction R01538. No gene is listed for this step.
(2) 2-Dehydro-3-deoxy-D-gluconate <=> 2-Dehydro-3-deoxy-6-phospho-D-gluconate. ATP + 2-Dehydro-3-deoxy-D-gluconate <=> ADP + 2-Dehydro-3-deoxy-6-phospho-D-gluconate (R01541, EC 2.7.1.45). Catalysed by 2-dehydro-3-deoxygluconokinase: kdgK (SCACP_38250).
(3) 2-Dehydro-3-deoxy-6-phospho-D-gluconate <=> D-Glyceraldehyde 3-phosphate + Pyruvate (R05605, EC 4.1.2.14). Catalysed by 2-dehydro-3-deoxyphosphogluconate aldolase / (4S)-4-hydroxy-2-oxoglutarate aldolase: kdgA (SCACP_35230).
(4) D-Glyceraldehyde 3-phosphate <=> 3-Phospho-D-glyceroyl phosphate. Reaction R01061 (gap), as in step 6 of module M00001.
(5) 3-Phospho-D-glyceroyl phosphate <=> 3-Phospho-D-glycerate. Reaction R01512 (pgk), as in step 7 of module M00001.

Molybdenum cofactor biosynthesis, GTP => molybdenum cofactor (module M00880, partly present):
(1) GTP <=> (8S)-3',8-Cyclo-7,8-dihydroguanosine 5'-triphosphate. GTP + S-Adenosyl-L-methionine + Reduced acceptor <=> (8S)-3',8-Cyclo-7,8-dihydroguanosine 5'-triphosphate + 5'-Deoxyadenosine + L-Methionine + Acceptor (R09394, EC 4.1.99.22). Catalysed by GTP 3',8-cyclase: moaA_3 (SCACP_23030).
(2) (8S)-3',8-Cyclo-7,8-dihydroguanosine 5'-triphosphate <=> Precursor Z. (8S)-3',8-Cyclo-7,8-dihydroguanosine 5'-triphosphate + H2O <=> Precursor Z + Diphosphate (R11372, EC 4.6.1.17). Catalysed by cyclic pyranopterin monophosphate synthase: moaC (SCACP_22960).
(3) Precursor Z <=> Molybdopterin. Reaction R09395. No gene is listed for this step.
(4) Molybdopterin <=> Adenylated molybdopterin. ATP + Molybdopterin <=> Diphosphate + Adenylated molybdopterin (R09726, EC 2.7.7.75). Catalysed by molybdopterin adenylyltransferase: mog (SCACP_22940).
(5) Adenylated molybdopterin <=> Molybdoenzyme molybdenum cofactor. Adenylated molybdopterin + Molybdate <=> Molybdoenzyme molybdenum cofactor + AMP + H2O (R09735, EC 2.10.1.1). Catalysed by molybdopterin molybdotransferase: SCACP_22980, moeA (SCACP_22990).

Adenine ribonucleotide degradation, AMP => Urate (module M00958, partly present):
(1) AMP <=> IMP. Reaction R00181. No gene is listed for this step.
(2) IMP <=> Inosine. IMP + H2O <=> Inosine + Orthophosphate (R01126, EC 3.1.3.5). Catalysed by 5'-nucleotidase: SCACP_10410; 5'/3'-nucleotidase: surE (SCACP_17650).
(3) From the substrate of step 1: AMP <=> Adenosine. AMP + H2O <=> Adenosine + Orthophosphate (R00183, EC 3.1.3.5). Catalysed by 5'-nucleotidase: SCACP_10410; 5'/3'-nucleotidase: surE.
(4) Adenosine <=> Inosine. Adenosine + H2O <=> Inosine + Ammonia (R01560, EC 3.5.4.4). Catalysed by purine-nucleoside/S-methyl-5'-thioadenosine phosphorylase / adenosine deaminase: SCACP_18440.
(5) Inosine <=> Hypoxanthine. Inosine + Orthophosphate <=> Hypoxanthine + alpha-D-Ribose 1-phosphate (R01863, EC 2.4.2.1). Catalysed by purine-nucleoside/S-methyl-5'-thioadenosine phosphorylase / adenosine deaminase: SCACP_18440.
(6) Hypoxanthine <=> Xanthine. Reaction R01768 or R01769. No gene is listed for this step.
(7) Xanthine <=> Urate. Reaction R02103 or R02107. No gene is listed for this step.

Phenylalanine biosynthesis, chorismate => phenylpyruvate => phenylalanine (module M00024, partly present):
(1) Chorismate <=> Prephenate (R01715, EC 5.4.99.5). Catalysed by chorismate mutase: aroH (SCACP_14300); chorismate mutase: SCACP_18640.
(2) Prephenate <=> Phenylpyruvate. Prephenate <=> Phenylpyruvate + H2O + CO2 (R01373, EC 4.2.1.51). Catalysed by prephenate dehydratase: pheA (SCACP_22520).
(3) Phenylpyruvate <=> L-Phenylalanine. L-Phenylalanine + 2-Oxoglutarate <=> Phenylpyruvate + L-Glutamate (R00694, EC 2.6.1.9). Catalysed by histidinol-phosphate aminotransferase: hisC_2, hisC_4.

Tyrosine biosynthesis, chorismate => HPP => tyrosine (module M00025, partly present):
(1) Chorismate <=> Prephenate. Reaction R01715 (aroH, SCACP_18640), as in step 1 of module M00024.
(2) Prephenate <=> 3-(4-Hydroxyphenyl)pyruvate. Prephenate + NAD+ <=> 3-(4-Hydroxyphenyl)pyruvate + CO2 + NADH + H+ (R01728, EC 1.3.1.12). Catalysed by prephenate dehydrogenase: tyrC (SCACP_22870).
(3) 3-(4-Hydroxyphenyl)pyruvate <=> L-Tyrosine. L-Tyrosine + 2-Oxoglutarate <=> 3-(4-Hydroxyphenyl)pyruvate + L-Glutamate (R00734, EC 2.6.1.9). Catalysed by histidinol-phosphate aminotransferase: hisC_2, hisC_4.

Methionine degradation (module M00035, partly present):
(1) L-Methionine <=> S-Adenosyl-L-methionine. Orthophosphate + Diphosphate + S-Adenosyl-L-methionine <=> ATP + L-Methionine + H2O (R00177, EC 2.5.1.6). Catalysed by S-adenosylmethionine synthetase: metK (SCACP_18110).
(2) S-Adenosyl-L-methionine <=> S-Adenosyl-L-homocysteine. S-Adenosyl-L-methionine + DNA cytosine <=> S-Adenosyl-L-homocysteine + 5-Methylcytosine in DNA (R04858, EC 2.1.1.37). Catalysed by DNA (cytosine-5)-methyltransferase 1: hhaIM (SCACP_05500), haeIIIM (SCACP_05880).
(3) S-Adenosyl-L-homocysteine <=> L-Homocysteine. S-Adenosyl-L-homocysteine + H2O <=> Adenosine + L-Homocysteine (R00192, EC 3.13.2.1). Catalysed by adenosylhomocysteinase: ahcY (SCACP_17580).
(4) L-Serine + L-Homocysteine <=> L-Cystathionine. Reaction R01290. No gene is listed for this step.

Polyamine biosynthesis, arginine => agmatine => putrescine => spermidine (module M00133, partly present):
(1) L-Arginine <=> Agmatine. L-Arginine <=> Agmatine + CO2 (R00566, EC 4.1.1.19). Catalysed by arginine decarboxylase: speA (SCACP_02220).
(2) Agmatine <=> Putrescine. Reaction R01157. No gene is listed for this step.
(3) New starting compound: S-Adenosyl-L-methionine <=> S-Adenosylmethioninamine. S-Adenosyl-L-methionine + H+ <=> S-Adenosylmethioninamine + CO2 (R00178, EC 4.1.1.50). Catalysed by S-adenosylmethionine decarboxylase: speD (SCACP_02970), speH (SCACP_03730).
(4) S-Adenosylmethioninamine + Putrescine <=> Spermidine. S-Adenosylmethioninamine + Putrescine <=> 5'-Methylthioadenosine + Spermidine (R01920, EC 2.5.1.16). Catalysed by spermidine synthase: speE (SCACP_10660).

Isoleucine biosynthesis, pyruvate => 2-oxobutanoate (module M00535, partly present):
(1) Pyruvate <=> (R)-2-Methylmalate. Reaction R07399. No gene is listed for this step.
(2) (R)-2-Methylmalate <=> 2-Methylmaleate. (R)-2-Methylmalate <=> 2-Methylmaleate + H2O (R03896, EC 4.2.1.35). Catalysed by 3-isopropylmalate/(R)-2-methylmalate dehydratase large subunit: hacA, leuC_1, dmdA; 3-isopropylmalate/(R)-2-methylmalate dehydratase small subunit: dmdB_1, dmdB_2, dmdB_3.
(3) 2-Methylmaleate <=> D-erythro-3-Methylmalate. 2-Methylmaleate + H2O <=> D-erythro-3-Methylmalate (R03898, EC 4.2.1.35). Catalysed by 3-isopropylmalate/(R)-2-methylmalate dehydratase large subunit: hacA, leuC_1, dmdA; 3-isopropylmalate/(R)-2-methylmalate dehydratase small subunit: dmdB_1, dmdB_2, dmdB_3.
(4) D-erythro-3-Methylmalate <=> 2-Oxobutanoate. 2-Oxobutanoate + CO2 + NADH + H+ <=> D-erythro-3-Methylmalate + NAD+ (R00994, EC 1.1.1.85). Catalysed by 3-isopropylmalate dehydrogenase: leuB.

Propanoyl-CoA metabolism, propanoyl-CoA => succinyl-CoA (module M00741, partly present):
(1) Propanoyl-CoA <=> (S)-Methylmalonyl-CoA. Reaction R01859. No gene is listed for this step.
(2) (S)-Methylmalonyl-CoA <=> (R)-Methylmalonyl-CoA. (R)-Methylmalonyl-CoA <=> (S)-Methylmalonyl-CoA (R02765, EC 5.1.99.1). Catalysed by methylmalonyl-CoA/ethylmalonyl-CoA epimerase: epi_2 (SCACP_06550), epi_3 (SCACP_13310).
(3) (R)-Methylmalonyl-CoA <=> Succinyl-CoA (R00833, EC 5.4.99.2). Catalysed by methylmalonyl-CoA mutase, N-terminal domain: bhbA_1 (SCACP_06520), bhbA_2 (SCACP_13280); methylmalonyl-CoA mutase, C-terminal domain: scpA_1 (SCACP_06530), scpA_2 (SCACP_13290).

Glycogen degradation, glycogen => glucose-6P (module M00855, partly present):
(1) Starch <=> D-Glucose 1-phosphate. Starch + Orthophosphate <=> Amylose + D-Glucose 1-phosphate (R02111, EC 2.4.1.1). Catalysed by glycogen phosphorylase: glgP_1 (SCACP_01590), glgP_2 (SCACP_33400).
(2) D-Glucose 1-phosphate <=> D-Glucose 6-phosphate (R08639, EC 5.4.2.2). Catalysed by phosphoglucomutase: pgm (SCACP_33970); phosphomannomutase / phosphoglucomutase: algC_2.

Guanine ribonucleotide degradation, GMP => Urate (module M00959, partly present):
(1) GMP <=> Guanosine. GMP + H2O <=> Guanosine + Orthophosphate (R01227, EC 3.1.3.5). Catalysed by 5'-nucleotidase: SCACP_10410; 5'/3'-nucleotidase: surE.
(2) Guanosine <=> Guanine. Guanosine + Orthophosphate <=> Guanine + alpha-D-Ribose 1-phosphate (R02147, EC 2.4.2.1). Catalysed by purine-nucleoside/S-methyl-5'-thioadenosine phosphorylase / adenosine deaminase: SCACP_18440.
(3) Guanine <=> Xanthine. Reaction R01676. No gene is listed for this step.
(4) Xanthine <=> Urate. Reaction R02103 or R02107. No gene is listed for this step.

Further reactions:
  Hexanoyl-CoA <=> trans-Hex-2-enoyl-CoA. Hexanoyl-CoA + FAD <=> trans-Hex-2-enoyl-CoA + FADH2 (R04751, EC 1.3.8.1). Catalysed by butyryl-CoA dehydrogenase: SCACP_00240, SCACP_33740, SCACP_35620.
  3-Oxohexanoyl-CoA <=> Butanoyl-CoA + Acetyl-CoA. Acetyl-CoA + Butanoyl-CoA <=> CoA + 3-Oxohexanoyl-CoA (R01177, EC 2.3.1.9). Catalysed by acetyl-CoA C-acetyltransferase: thlA_1 (SCACP_00250), thlA_2 (SCACP_00440), thlA_3 (SCACP_00630), thlA_4 (SCACP_05090), thlA_5 (SCACP_29660), thlA_6 (SCACP_35560).
  Butanoyl-CoA <=> Crotonoyl-CoA. Butanoyl-CoA + FAD <=> FADH2 + Crotonoyl-CoA (R01175, EC 1.3.8.1). Catalysed by butyryl-CoA dehydrogenase: SCACP_00240, SCACP_33740, SCACP_35620.
  Crotonoyl-CoA <=> (S)-3-Hydroxybutanoyl-CoA. (S)-3-Hydroxybutanoyl-CoA <=> Crotonoyl-CoA + H2O (R03026, EC 4.2.1.150). Catalysed by short-chain-enoyl-CoA hydratase: crt_1 (SCACP_05110), crt_2 (SCACP_35540).
  Acetoacetyl-CoA <=> Acetyl-CoA. 2 Acetyl-CoA <=> CoA + Acetoacetyl-CoA (R00238, EC 2.3.1.9). Catalysed by acetyl-CoA C-acetyltransferase: thlA_1, thlA_2, thlA_3, thlA_4, thlA_5, thlA_6.
  4-Hydroxybutyryl-CoA <=> Crotonoyl-CoA. 4-Hydroxybutyryl-CoA <=> Crotonoyl-CoA + H2O (R10782, EC 4.2.1.120). Catalysed by 4-hydroxybutyryl-CoA dehydratase / vinylacetyl-CoA-Delta-isomerase: abfD_1 (SCACP_05070), abfD_2 (SCACP_33710), abfD_3 (SCACP_35580).
  2-Hydroxymuconate <=> gamma-Oxalocrotonate (R03966, EC 5.3.2.6). Catalysed by 4-oxalocrotonate tautomerase: SCACP_01520, SCACP_04970, ywhB (SCACP_17790).
  2-Hydroxy-2,4-pentadienoate <=> 4-Hydroxy-2-oxopentanoate. 2-Hydroxy-2,4-pentadienoate + H2O <=> 4-Hydroxy-2-oxopentanoate (R02601, EC 4.2.1.80). Catalysed by 2-keto-4-pentenoate hydratase: xylJ (SCACP_39480).
  4-Hydroxy-2-oxopentanoate <=> Pyruvate + Acetaldehyde. Acetaldehyde + Pyruvate <=> 4-Hydroxy-2-oxopentanoate (R00750, EC 4.1.3.39). Catalysed by 4-hydroxy 2-oxovalerate aldolase: SCACP_39460.
  Acetaldehyde <=> Acetyl-CoA. Acetaldehyde + CoA + NAD+ <=> Acetyl-CoA + NADH + H+ (R00228, EC 1.2.1.10). Catalysed by acetaldehyde dehydrogenase: bphJ (SCACP_39470).
  2-Hydroxy-5-methyl-cis,cis-muconate <=> 2-Oxo-5-methyl-cis-muconate (R05389, EC 5.3.2.6). Catalysed by 4-oxalocrotonate tautomerase: SCACP_01520, SCACP_04970, ywhB.
  Propanal <=> Propanoyl-CoA. Propanal + NAD+ + CoA <=> Propanoyl-CoA + NADH + H+ (R09097, EC 1.2.1.87). Catalysed by propionaldehyde dehydrogenase: adhE (SCACP_07760).
  Pyruvate <=> Phosphoenolpyruvate. ATP + Pyruvate + Orthophosphate <=> AMP + Phosphoenolpyruvate + Diphosphate (R00206, EC 2.7.9.1). Catalysed by pyruvate, orthophosphate dikinase: ppdK (SCACP_09490).
  Pyruvate <=> Oxaloacetate. ATP + Pyruvate + HCO3- <=> ADP + Orthophosphate + Oxaloacetate (R00344, EC 6.4.1.1). Catalysed by pyruvate carboxylase: pycA_1 (SCACP_09960), pycA_2 (SCACP_22850).
  2-Oxoglutarate + Acetyl-CoA <=> (R)-2-Hydroxybutane-1,2,4-tricarboxylate. Acetyl-CoA + H2O + 2-Oxoglutarate <=> (R)-2-Hydroxybutane-1,2,4-tricarboxylate + CoA (R00271, EC 2.3.3.14). Catalysed by homocitrate synthase NifV: frbC_1 (SCACP_29420), frbC_2 (SCACP_34340), leuA_1 (SCACP_34350).
  (R)-3-Hydroxybutanoyl-CoA <=> Crotonoyl-CoA. (R)-3-Hydroxybutanoyl-CoA <=> Crotonoyl-CoA + H2O (R03027, EC 4.2.1.55). Catalysed by 3-hydroxybutyryl-CoA dehydratase: phaJ_1 (SCACP_00210), phaJ_2 (SCACP_00400), phaJ_3 (SCACP_00590), phaJ_4 (SCACP_35590).
  (2S)-Ethylmalonyl-CoA <=> (2R)-Ethylmalonyl-CoA (R09979, EC 5.1.99.1). Catalysed by methylmalonyl-CoA/ethylmalonyl-CoA epimerase: epi_2, epi_3.
  2-Oxoglutarate <=> L-Glutamate. L-Glutamate + NADP+ + H2O <=> 2-Oxoglutarate + Ammonia + NADPH + H+ (R00248, EC 1.4.1.13, 1.4.1.3, 1.4.1.4). Catalysed by glutamate dehydrogenase (NAD(P)+): gdhA (SCACP_06440); glutamate dehydrogenase (NADP+): gdh (SCACP_07200); glutamate synthase (NADPH) large chain: SCACP_41230; glutamate synthase (NADPH) small chain: gltD_1 (SCACP_02750), gltD_2 (SCACP_39160).
  L-Glutamate <=> L-threo-3-Methylaspartate. L-threo-3-Methylaspartate <=> L-Glutamate (R00262, EC 5.4.99.1). Catalysed by methylaspartate mutase sigma subunit: glmS_2 (SCACP_11140); methylaspartate mutase epsilon subunit: glmE (SCACP_11160).
  L-threo-3-Methylaspartate <=> Mesaconate. L-threo-3-Methylaspartate <=> Mesaconate + Ammonia (R03696, EC 4.3.1.2). Catalysed by methylaspartate ammonia-lyase: SCACP_11170.
  D-Erythrose 4-phosphate + Glycerone phosphate <=> Sedoheptulose 1,7-bisphosphate. Sedoheptulose 1,7-bisphosphate <=> Glycerone phosphate + D-Erythrose 4-phosphate (R01829, EC 4.1.2.13). Catalysed by fructose-bisphosphate aldolase, class II: kbaY, fba.
  5'-Methylthioadenosine <=> S-Methyl-5-thio-D-ribose 1-phosphate. 5'-Methylthioadenosine + Orthophosphate <=> Adenine + S-Methyl-5-thio-D-ribose 1-phosphate (R01402, EC 2.4.2.28). Catalysed by purine-nucleoside/S-methyl-5'-thioadenosine phosphorylase / adenosine deaminase: SCACP_18440.
  S-Methyl-5-thio-D-ribose 1-phosphate <=> S-Methyl-5-thio-D-ribulose 1-phosphate (R04420, EC 5.3.1.23). Catalysed by methylthioribose-1-phosphate isomerase: mtnA (SCACP_17590).
  trans-Anhydromevalonate 5-phosphate <=> Isopentenyl phosphate. trans-Anhydromevalonate 5-phosphate <=> Isopentenyl phosphate + CO2 (R12895, EC 4.1.1.126). Catalysed by flavin prenyltransferase: shdB (SCACP_36380).
  (1R,6R)-6-Hydroxy-2-succinylcyclohexa-2,4-diene-1-carboxylate <=> 2-Succinylbenzoate. 2-Succinylbenzoate + H2O <=> (1R,6R)-6-Hydroxy-2-succinylcyclohexa-2,4-diene-1-carboxylate (R04031, EC 4.2.1.113). Catalysed by o-succinylbenzoate synthase: menC (SCACP_01280).
  1,4-Dihydroxy-2-naphthoyl-CoA <=> 1,4-Dihydroxy-2-naphthoate. 1,4-Dihydroxy-2-naphthoyl-CoA + H2O <=> 1,4-Dihydroxy-2-naphthoate + CoA (R07262, EC 3.1.2.28). Catalysed by 1,4-dihydroxy-2-naphthoyl-CoA hydrolase: SCACP_05690.
  L-2-Aminoadipate <=> 2-Oxoadipate. L-2-Aminoadipate + 2-Oxoglutarate <=> 2-Oxoadipate + L-Glutamate (R01939, EC 2.6.1.39). Catalysed by 2-aminoadipate transaminase: hisC_1 (SCACP_10610).
  Glycine <=> L-Serine. 5,10-Methylenetetrahydrofolate + Glycine + H2O <=> Tetrahydrofolate + L-Serine (R00945, EC 2.1.2.1). Catalysed by glycine hydroxymethyltransferase: glyA (SCACP_33140).
  Hydroxypyruvate <=> D-Glycerate. D-Glycerate + NAD+ <=> Hydroxypyruvate + NADH + H+ (R01388, EC 1.1.1.26). Catalysed by glyoxylate reductase: ghrB (SCACP_22470).
  D-Glycerate <=> 2-Phospho-D-glycerate. D-Glycerate + ATP <=> 2-Phospho-D-glycerate + ADP (R08572, EC 2.7.1.165). Catalysed by glycerate 2-kinase: glxK (SCACP_05530).
  alpha-D-Glucose 6-phosphate <=> beta-D-Glucose 6-phosphate (R02739, EC 5.3.1.9). Catalysed by glucose-6-phosphate isomerase: pgi.
  2-Phosphoglycolate <=> Glycolate. 2-Phosphoglycolate + H2O <=> Glycolate + Orthophosphate (R01334, EC 3.1.3.18). Catalysed by phosphoglycolate phosphatase: SCACP_34830.
  Glyoxylate + L-Glutamate <=> 2-Oxoglutarate + Glycine. Glycine + 2-Oxoglutarate <=> Glyoxylate + L-Glutamate (R00372, EC 2.6.1.-). Catalysed by 2-aminoadipate transaminase: hisC_1.
  Glyoxylate <=> Glycine. L-Alanine + Glyoxylate <=> Pyruvate + Glycine (R00369, EC 2.6.1.-). Catalysed by 2-aminoadipate transaminase: hisC_1.
  Uridine <=> alpha-D-Ribose 1-phosphate. Uridine + Orthophosphate <=> Uracil + alpha-D-Ribose 1-phosphate (R01876, EC 2.4.2.2). Catalysed by pyrimidine-nucleoside phosphorylase: pdp (SCACP_19110).
  D-Ribulose 1-phosphate <=> Glycerone phosphate. D-Ribulose 1-phosphate <=> Glycerone phosphate + Glycolaldehyde (R12696, EC 4.1.2.17). Catalysed by L-fuculose-phosphate aldolase: drdA (SCACP_12150).
  4-Hydroxybenzoate + all-trans-Polyprenyl diphosphate <=> 4-Hydroxy-3-polyprenylbenzoate. all-trans-Polyprenyl diphosphate + 4-Hydroxybenzoate <=> 4-Hydroxy-3-polyprenylbenzoate + Diphosphate (R05000, EC 2.5.1.39). Catalysed by 4-hydroxybenzoate polyprenyltransferase: ubiA (SCACP_12750).
  4-Hydroxy-3-polyprenylbenzoate <=> 2-Polyprenylphenol. 2-Polyprenylphenol + CO2 <=> 4-Hydroxy-3-polyprenylbenzoate (R04985, EC 4.1.1.98). Catalysed by 4-hydroxy-3-polyprenylbenzoate decarboxylase: ubiD (SCACP_12740); flavin prenyltransferase: shdB.
  Phenylacetic acid <=> Phenylacetyl-CoA. ATP + Phenylacetic acid + CoA <=> AMP + Diphosphate + Phenylacetyl-CoA (R02539, EC 6.2.1.30). Catalysed by phenylacetate-CoA ligase: SCACP_01000, SCACP_28780, paaK (SCACP_39350).
  (3S)-3-Hydroxyadipyl-CoA <=> 3-Oxoadipyl-CoA. (3S)-3-Hydroxyadipyl-CoA + NAD+ <=> 3-Oxoadipyl-CoA + NADH + H+ (R06941, EC 1.1.1.157). Catalysed by 3-hydroxybutyryl-CoA dehydrogenase: hbd_1 (SCACP_00200), hbd_2 (SCACP_00390), hbd_3 (SCACP_00580), hbd_4 (SCACP_04890), SCACP_05100, SCACP_35550.
  L-Leucine <=> 4-Methyl-2-oxopentanoate. L-Leucine + 2-Oxoglutarate <=> 4-Methyl-2-oxopentanoate + L-Glutamate (R01090, EC 2.6.1.42). Catalysed by branched-chain amino acid aminotransferase: ilvK, ilvE.
  D-Fructose 6-phosphate <=> D-Mannose 6-phosphate. D-Mannose 6-phosphate <=> D-Fructose 6-phosphate (R00772, EC 5.3.1.8). Catalysed by mannose-1-phosphate guanylyltransferase / mannose-6-phosphate isomerase: algA.
  CO2 <=> Formylmethanofuran. Formylmethanofuran + 2 Oxidized ferredoxin + H2O <=> Methanofuran + 2 Reduced ferredoxin + CO2 + 2 H+ (R03015, EC 1.2.7.12). Catalysed by formylmethanofuran dehydrogenase subunit E: SCACP_06230.
  N-Acetyl-L-citrulline <=> L-Citrulline. N-Acetyl-L-citrulline + H2O <=> Acetate + L-Citrulline (R09107, EC 3.5.1.16). Catalysed by acetylornithine deacetylase: ylmB.
  Anthraniloyl-CoA <=> 2-Methylquinolin-4-ol. Anthraniloyl-CoA + 2 Malonyl-CoA <=> 2-Methylquinolin-4-ol + 3 CO2 + 3 CoA (R12049, EC 2.3.1.-). Catalysed by acyl carrier protein: SCACP_11770, acpP (SCACP_15620).
  Indoleglycerol phosphate <=> Indole. Indoleglycerol phosphate <=> Indole + D-Glyceraldehyde 3-phosphate (R02340, EC 4.2.1.20). Catalysed by tryptophan synthase alpha chain: trpA; tryptophan synthase beta chain: trpB.
  Nitrogen <=> Ammonia. 16 ATP + Nitrogen + 8 Reduced ferredoxin + 8 H+ + 16 H2O <=> 16 Orthophosphate + 16 ADP + 8 Oxidized ferredoxin + 2 Ammonia + Hydrogen (R05185, EC 1.18.6.1). Catalysed by nitrogenase molybdenum-iron protein alpha chain: bchB (SCACP_24080), nifD_3 (SCACP_34420); nitrogenase iron protein NifH: nifH1_1 (SCACP_24030), nifH1_2 (SCACP_34450); nitrogenase molybdenum-iron protein beta chain: anfK (SCACP_24070), nifK_1 (SCACP_34390), nifK_2 (SCACP_34410).
  Acetate <=> Acetyl-CoA. ATP + Acetate + CoA <=> AMP + Diphosphate + Acetyl-CoA (R00235, EC 6.2.1.1). Catalysed by acetyl-CoA synthetase: acsA (SCACP_09770).
  Acetyl-CoA <=> 5-Methyl-5,6,7,8-tetrahydromethanopterin. Acetyl-CoA + 5,6,7,8-Tetrahydromethanopterin <=> CoA + 5-Methyl-5,6,7,8-tetrahydromethanopterin + CO (R09096). Catalysed by acetyl-CoA decarbonylase/synthase, CODH/ACS complex subunit delta: acsD; acetyl-CoA decarbonylase/synthase, CODH/ACS complex subunit gamma: acsC.
  2-Oxo-3-hydroxy-4-phosphobutanoate <=> O-Phospho-4-hydroxy-L-threonine. O-Phospho-4-hydroxy-L-threonine + 2-Oxoglutarate <=> 2-Oxo-3-hydroxy-4-phosphobutanoate + L-Glutamate (R05085, EC 2.6.1.52). Catalysed by phosphoserine aminotransferase: serC.
  Cadaverine <=> 5-Aminopentanal. Cadaverine + 2-Oxoglutarate <=> 5-Aminopentanal + L-Glutamate (R12214, EC 2.6.1.82). Catalysed by putrescine aminotransferase: patA (SCACP_18510).
  Thiamin monophosphate <=> Thiamine. Thiamin monophosphate + H2O <=> Thiamine + Orthophosphate (R02135, EC 3.1.3.1, 3.1.3.100). Catalysed by alkaline phosphatase: phoA; ribosome biogenesis GTPase / thiamine phosphate phosphatase: rsgA (SCACP_17960).
  UDP-N-acetyl-alpha-D-glucosamine <=> UDP-2-acetamido-2,6-dideoxy-beta-L-arabino-hexos-4-ulose. UDP-N-acetyl-alpha-D-glucosamine <=> UDP-2-acetamido-2,6-dideoxy-beta-L-arabino-hexos-4-ulose + H2O (R09697, EC 4.2.1.115). Catalysed by UDP-N-acetylglucosamine 4,6-dehydratase: pseB (SCACP_31450).
  5,6-Dihydrouracil <=> 3-Ureidopropionate. 5,6-Dihydrouracil + H2O <=> 3-Ureidopropionate (R02269, EC 3.5.2.2). Catalysed by dihydropyrimidinase: SCACP_35470.
  (R)-5,6-Dihydrothymine <=> (R)-3-Ureidoisobutyrate. (R)-5,6-Dihydrothymine + H2O <=> (R)-3-Ureidoisobutyrate (R03055, EC 3.5.2.2). Catalysed by dihydropyrimidinase: SCACP_35470.
  L-Threonine <=> 2-Oxobutanoate. L-Threonine <=> 2-Oxobutanoate + Ammonia (R00996, EC 4.3.1.19). Catalysed by threonine dehydratase: tdcB_1 (SCACP_02570), tdcB_2 (SCACP_33980).
  Pimelate <=> Pimeloyl-CoA. ATP + Pimelate + CoA <=> AMP + Diphosphate + Pimeloyl-CoA (R03209, EC 6.2.1.14). Catalysed by 6-carboxyhexanoate--CoA ligase: bioW (SCACP_11870).
  L-Cystathionine <=> L-Cysteine. L-Cystathionine + H2O <=> L-Cysteine + Ammonia + 2-Oxobutanoate (R01001, EC 4.4.1.1). Catalysed by cystathionine gamma-lyase / homocysteine desulfhydrase: mccB_1 (SCACP_12010).
  7,8-Dihydroneopterin 3'-triphosphate <=> 6-Pyruvoyltetrahydropterin. 7,8-Dihydroneopterin 3'-triphosphate <=> 6-Pyruvoyltetrahydropterin + Triphosphate (R04286, EC 4.2.3.12). Catalysed by 6-pyruvoyltetrahydropterin/6-carboxytetrahydropterin synthase: SCACP_17670.
  Chorismate <=> 3-[(1-Carboxyvinyl)oxy]benzoate. Chorismate <=> 3-[(1-Carboxyvinyl)oxy]benzoate + H2O (R10666, EC 4.2.1.151). Catalysed by chorismate dehydratase: mqnA (SCACP_09470).
  Ammonia <=> L-Glutamine. ATP + L-Glutamate + Ammonia <=> ADP + Orthophosphate + L-Glutamine (R00253, EC 6.3.1.2). Catalysed by glutamine synthetase: SCACP_20480.
  (2R)-O-Phospho-3-sulfolactate <=> (2R)-3-Sulfolactate. (2R)-O-Phospho-3-sulfolactate + H2O <=> (2R)-3-Sulfolactate + Orthophosphate (R05789, EC 3.1.3.71). Catalysed by 2-phosphosulfolactate phosphatase: comB (SCACP_20440).
  D-Glyceraldehyde <=> D-Glycerate. D-Glyceraldehyde + H2O + Oxidized ferredoxin <=> D-Glycerate + H+ + Reduced ferredoxin (R08571, EC 1.2.7.5). Catalysed by aldehyde:ferredoxin oxidoreductase: SCACP_23010, ydhV (SCACP_36400).
  D-glycero-beta-D-manno-Heptose 7-phosphate <=> D-glycero-beta-D-manno-Heptose 1,7-bisphosphate. ATP + D-glycero-beta-D-manno-Heptose 7-phosphate <=> ADP + D-glycero-beta-D-manno-Heptose 1,7-bisphosphate (R05646, EC 2.7.1.167). Catalysed by D-glycero-beta-D-manno-heptose-7-phosphate kinase: hldE (SCACP_32290).
  D-glycero-beta-D-manno-Heptose 1-phosphate <=> ADP-D-glycero-beta-D-manno-heptose. ATP + D-glycero-beta-D-manno-Heptose 1-phosphate <=> Diphosphate + ADP-D-glycero-beta-D-manno-heptose (R05644, EC 2.7.7.70). Catalysed by D-glycero-beta-D-manno-heptose 1-phosphate adenylyltransferase: SCACP_32280.
  Propanoyl-CoA <=> Propenoyl-CoA. Electron-transferring flavoprotein + Propanoyl-CoA <=> Reduced electron-transferring flavoprotein + Propenoyl-CoA (R04432, EC 1.3.8.1). Catalysed by butyryl-CoA dehydrogenase: SCACP_00240, SCACP_33740, SCACP_35620.
  D-Altronate <=> 2-Dehydro-3-deoxy-D-gluconate. D-Altronate <=> 2-Dehydro-3-deoxy-D-gluconate + H2O (R01540, EC 4.2.1.7). Catalysed by altronate dehydratase small subunit: garD (SCACP_35730); altronate dehydratase large subunit: uxaA (SCACP_35720).
  L-Serine <=> Pyruvate. L-Serine <=> Pyruvate + Ammonia (R00220, EC 4.3.1.17, 4.3.1.19). Catalysed by L-serine dehydratase: sdhB_2 (SCACP_14080), sdhA_2 (SCACP_14090); threonine dehydratase: tdcB_1, tdcB_2.
  8-Amino-7-(carboxyamino)nonanoate <=> Dethiobiotin. 8-Amino-7-(carboxyamino)nonanoate + ATP <=> Dethiobiotin + ADP + Orthophosphate (R12934, EC 6.3.3.3). Catalysed by dethiobiotin synthetase: bioD1.
  Decaprenol phosphate + UDP-N-acetyl-D-glucosamine <=> GlcNAc-pyrophosphoryldecaprenol. UDP-N-acetyl-D-glucosamine + Decaprenol phosphate <=> UMP + GlcNAc-pyrophosphoryldecaprenol (R12075, EC 2.7.8.35). Catalysed by UDP-GlcNAc:undecaprenyl-phosphate/decaprenyl-phosphate GlcNAc-1-phosphate transferase: tagO (SCACP_33100).
  Sulfate <=> Adenylyl sulfate. ATP + Sulfate <=> Diphosphate + Adenylyl sulfate (R00529, EC 2.7.7.4). Catalysed by sulfate adenylyltransferase subunit 1: cysN (SCACP_28440); sulfate adenylyltransferase subunit 2: cysD (SCACP_28450).
  3'-Phosphoadenylyl sulfate <=> Sulfite. Thioredoxin + 3'-Phosphoadenylyl sulfate <=> Thioredoxin disulfide + Sulfite + Adenosine 3',5'-bisphosphate (R02021, EC 1.8.4.8). Catalysed by phosphoadenosine phosphosulfate reductase: cysH (SCACP_10300).
  Sulfite <=> Hydrogen sulfide. Hydrogen sulfide + 3 NADP+ + 3 H2O <=> Sulfite + 3 NADPH + 3 H+ (R00858, EC 1.8.1.2). Catalysed by anaerobic sulfite reductase subunit C: asrC (SCACP_08450); anaerobic sulfite reductase subunit A: asrA (SCACP_08430); anaerobic sulfite reductase subunit B: asrB (SCACP_08440).
  UDP-alpha-D-galactose <=> UDP-glucose. UDP-glucose <=> UDP-alpha-D-galactose (R00291, EC 5.1.3.2). Catalysed by UDP-glucose 4-epimerase: galE_2 (SCACP_12220), SCACP_14770.
  Adenylyl sulfate <=> Sulfite. AMP + Sulfite + FAD <=> Adenylyl sulfate + FADH2 (R08553, EC 1.8.99.2). Catalysed by adenylylsulfate reductase, subunit A: aprA (SCACP_28470); adenylylsulfate reductase, subunit B: SCACP_28460.
  1-Acyl-sn-glycerol 3-phosphate <=> Phosphatidate. Phosphatidate + CoA <=> 1-Acyl-sn-glycerol 3-phosphate + Acyl-CoA (R02241, EC 2.3.1.51). Catalysed by 1-acyl-sn-glycerol-3-phosphate acyltransferase: plsC (SCACP_18780).
  (S)-1-Pyrroline-5-carboxylate <=> L-Proline. L-Proline + NAD+ <=> (S)-1-Pyrroline-5-carboxylate + NADH + H+ (R01248, EC 1.5.1.2). Catalysed by pyrroline-5-carboxylate reductase: proC.
  4-Aminobutanoate <=> Succinate semialdehyde. 4-Aminobutanoate + 2-Oxoglutarate <=> Succinate semialdehyde + L-Glutamate (R01648, EC 2.6.1.19). Catalysed by 4-aminobutyrate aminotransferase: argD_2 (SCACP_22660).
  Methanol <=> 2-(Methylthio)ethanesulfonate. Methanol + Coenzyme M <=> 2-(Methylthio)ethanesulfonate + H2O (R09098, EC 2.1.1.90). Catalysed by methanol---5-hydroxybenzimidazolylcobamide Co-methyltransferase: SCACP_08270.
  alpha-D-Glucose 6-phosphate <=> D-Glucose 1-phosphate. D-Glucose 1-phosphate <=> alpha-D-Glucose 6-phosphate (R00959, EC 5.4.2.2). Catalysed by phosphoglucomutase: pgm; phosphomannomutase / phosphoglucomutase: algC_2.
  L-Ornithine <=> D-Ornithine (R00672, EC 5.1.1.12). Catalysed by ornithine racemase: orr (SCACP_09620).
